One subsystem of AGORA2 Escherichia coli B799, a genome-scale metabolic model of Escherichia coli B799, version 2.01: 18 reactions and 26 genes.

reaction | equation | compartment | EC | gene rule | PMID
5-Hydroxy-L-Tryptophan Decarboxy-Lyase | 5-hydroxy-L-tryptophan + H+ => CO2 + Serotonin | cytosol | 4.1.1.28 | ESTG_RS11660 or WP_001005579.1 | -
5-Hydroxykynurenamine Decarboxy-Lyase | 5-hydroxykynurenine + H+ => 5-Hydroxykynurenamine + CO2 | cytosol | 4.1.1.28 | WP_001005579.1 or ESTG_RS11660 | -
Acetyl Coenzyme A C-Acetyltransferase | 2 Acetyl-CoA <=> Acetoacetyl-CoA + CoA | cytosol | 2.3.1.9 | (ESTG_RS20920 or WP_000531990.1 or ESTG_RS12250 or WP_000438729.1) or (ESTG_RS12250 or ESTG_RS17865 or WP_000656029.1 or ESTG_RS20920) | -
anthranilate synthase | chorismate + L-glutamine => anthranilate + L-glutamate + H+ + Pyruvate | cytosol | 4.1.3.27 | 550682.3.3944_2_5.peg or 550682.3.3945_1.peg | -
anthranilate phosphoribosyltransferase | anthranilate + 5-Phospho-alpha-D-ribose 1-diphosphate => Diphosphate + N-(5-Phospho-D-ribosyl)anthranilate | cytosol | 2.4.2.18 | 550682.3.3944_2_5.peg | -
phosphoribosylanthranilate isomerase | N-(5-Phospho-D-ribosyl)anthranilate <=> 1-(2-Carboxyphenylamino)-1-deoxy-D-ribulose 5-phosphate | cytosol | 5.3.1.24 | 550682.3.3943_9_6.peg | -
indole-3-glycerol-phosphate synthase | 1-(2-Carboxyphenylamino)-1-deoxy-D-ribulose 5-phosphate + H+ => C-(3-Indolyl)-glycerol 3-phosphate + CO2 + H2O | cytosol | 4.1.1.48 | 550682.3.3943_9_6.peg | -
tryptophan synthase (indoleglycerol phosphate) | C-(3-Indolyl)-glycerol 3-phosphate + L-serine => Glyceraldehyde 3-phosphate + H2O + L-tryptophan | cytosol | 4.2.1.20 | 550682.3.3941_10.peg or 550682.3.3942_11.peg | -
(1S,2R)-1-C-(indol-3-yl)glycerol 3-phosphate | C-(3-Indolyl)-glycerol 3-phosphate <=> Glyceraldehyde 3-phosphate + Indole | cytosol | 4.2.1.20 | (ESTG_RS06560 and ESTG_RS06555) or ESTG_RS02645 | -
tryptophan synthase (indole) | Indole + L-serine => H2O + L-tryptophan | cytosol | 4.2.1.122, 4.2.1.20 | (ESTG_RS06555 and ESTG_RS06560) or ESTG_RS02645 | -
L-Tryptophan Decarboxy-Lyase | H+ + L-tryptophan => CO2 + Tryptamine | cytosol | 4.1.1.28 | ESTG_RS11660 or WP_001005579.1 | -
Tryptophan 2-monooxygenase | O2 + L-tryptophan => CO2 + H2O + Indole-3-acetamide | cytosol | 1.13.12.3 | - | -
Tryptophanase (L-tryptophan) irreversible | H2O + L-tryptophan => Indole + Ammonium + Pyruvate | cytosol | - | - | -
anthranilate synthase 2 | chorismate + Ammonium => anthranilate + H2O + H+ + Pyruvate | cytosol | 4.1.3.27 | (ESTG_RS06540 and ESTG_RS06545) or (ESTG_RS02810 or WP_000052205.1) | -
5-(2-Formylethyl)-4,6-dihydroxypicolinate: NADP+ Oxidoreductase | 5-(beta-Formylethyl)-4,6-dihydroxypicolinate + H2O + NADP+ <=> 5-(beta-Carboxyethyl)-4,6-dihydroxypicolinate + 2 H+ + NADPH | cytosol | - | ESTG_RS14450 or WP_000799956.1 or WP_001289165.1 | -
5-(2-Formylethyl)-4,6-dihydroxypicolinate: NAD+ Oxidoreductase | 5-(beta-Formylethyl)-4,6-dihydroxypicolinate + H2O + NAD+ <=> 5-(beta-Carboxyethyl)-4,6-dihydroxypicolinate + 2 H+ + NADH | cytosol | - | WP_000799956.1 or ESTG_RS14450 or WP_001289165.1 | -
Catalase | 2 3-hydroxyanthranilate + 4 O2 => Cinnavalininate + 2 Hydrogen peroxide + 4 H+ + 2 superoxide | cytosol | 1.11.1.6 | ESTG_RS11725 or ESTG_RS24100 | -
Picolinic Acid Decarboxylase | cis,cis-2-amino-3-(3-oxoprop-1-enyl)but-2-enedioate + H+ => 2-aminomuconate 6-semialdehyde(1-) + CO2 | cytosol | 4.1.1.45 | WP_001265681.1 | -

Subsystem: Tryptophan metabolism